Phenylalanine, tyrosine and tryptophan biosynthesis rn01100 Metabolic pathways rn01110 Biosynthesis of secondary metabolites rn01230 Biosynthesis of amino acids MODULE M00023 Tryptophan biosynthesis, chorismate => tryptophan in an organism or community that the file does not name
Subsystem of combined_model_with_databases_subs (diCenzo-Lab/011_2023_Soybean_FBA), a genome-scale metabolic model of an organism or community that the file does not name. It holds 6 reactions and 12 genes.

reaction | equation | compartment | EC | gene rule | PMID
Shoot R PRAISOM-RXN p | Shoot_MNXM1489 <-> Shoot_MNXM1455 | compartment p | - | Shoot_GN7V-46890 or Shoot_GN7V-47929 | -
Shoot R IGPSYN-RXN p | Shoot_MNXM1455 + Shoot_MNXM1 -> Shoot_MNXM13 + Shoot_MNXM2 + Shoot_MNXM866 | compartment p | - | Shoot_GN7V-47453 or Shoot_GN7V-63150 | -
Shoot R PRTRANS-RXN p | Shoot_MNXM11 + Shoot_MNXM1489 <-> Shoot_MNXM188 + Shoot_MNXM91 | compartment p | - | Shoot_GN7V-65809 or Shoot_GN7V-50541 | -
Root R PRAISOM-RXN p | Root_MNXM1489 <-> Root_MNXM1455 | compartment p | - | Root_GN7V-46890 or Root_GN7V-47929 | -
Root R IGPSYN-RXN p | Root_MNXM1455 + Root_MNXM1 -> Root_MNXM13 + Root_MNXM2 + Root_MNXM866 | compartment p | - | Root_GN7V-47453 or Root_GN7V-63150 | -
Root R PRTRANS-RXN p | Root_MNXM11 + Root_MNXM1489 <-> Root_MNXM188 + Root_MNXM91 | compartment p | - | Root_GN7V-65809 or Root_GN7V-50541 | -

Genes: Shoot_GN7V-47453, Shoot_GN7V-63150, Shoot_GN7V-46890, Shoot_GN7V-47929, Shoot_GN7V-65809, Shoot_GN7V-50541, Root_GN7V-47453, Root_GN7V-63150, Root_GN7V-46890, Root_GN7V-47929, Root_GN7V-65809, Root_GN7V-50541